alkane biosynthesis I in an organism or community that the file does not name
Subsystem of GCA_040096145.1 (dienerlab/2026_strain_course), a genome-scale metabolic model of an organism or community that the file does not name. It holds 4 reactions and 1 gene.

- ATP + ACP + Myristic acid -> PPi + H+ + AMP + Myristoyl-ACP in the cytosol. myristate-[acyl-carrier-protein] ligase (EC 6.2.1.20), encoded by JBBMFH010000003_1_16.
- ATP + ACP + ddca -> PPi + H+ + AMP + Dodecanoyl-ACP in the cytosol. laurate-[acyl-carrier-protein] ligase (EC 6.2.1.20), encoded by JBBMFH010000003_1_16.
- ATP + ACP + Decanoate -> PPi + H+ + AMP + Decanoyl-ACP in the cytosol. acyl-[acyl-carrier-protein] synthetase  (n-C10:0) (EC 6.2.1.20), encoded by JBBMFH010000003_1_16.
- ATP + ACP + octanoate -> PPi + H+ + AMP + Octanoyl-ACP in the cytosol. acyl-[acyl-carrier-protein] synthetase  (n-C8:0) (EC 6.2.1.20), encoded by JBBMFH010000003_1_16.